Heme synthesis in Helicobacter pylori GAM264Ai
Subsystem of AGORA2 Helicobacter pylori GAM264Ai, a genome-scale metabolic model of Helicobacter pylori GAM264Ai, version 2.01. It holds 8 reactions and 8 genes.
Reactions are grouped by the subsystem they have in other AGORA2 strains.

- Fe2+ + Protoporphyrin -> 2 proton + Protoheme in the cytoplasm. Ferrochelatase, Cytosol, encoded by HMPREF1420_RS09590.
- L-Glutamate 1-semialdehyde <-> 5-Amino-4-oxopentanoate in the cytoplasm. glutamate-1-semialdehyde aminotransferase (EC 5.4.3.8), encoded by HMPREF1420_RS07915.
- 2 5-Amino-4-oxopentanoate -> 2 Water + proton + Porphobilinogen in the cytoplasm. Porphobilinogen Synthase (EC 4.2.1.24), encoded by HMPREF1420_RS10000.
- Water + 4 Porphobilinogen -> Hydroxymethylbilane + 4 Ammonium in the cytoplasm. Hydroxymethylbilane Synthase (EC 2.5.1.61, 4.3.1.8), encoded by HMPREF1420_RS08265.
- Hydroxymethylbilane -> Water + Uroporphyrinogen III in the cytoplasm. Uroporphyrinogen-Iii Synthase (EC 4.2.1.75), encoded by HMPREF1420_RS08495 or WP_001957364.1.
- 4 proton + Uroporphyrinogen III -> 4 Carbon dioxide + Coproporphyrinogen III in the cytoplasm. Uroporphyrinogen Decarboxylase (Uroporphyrinogen Iii) (EC 4.1.1.37), encoded by HMPREF1420_RS06345.
- Coproporphyrinogen III + 2 proton + O2 -> 2 Carbon dioxide + 2 Water + Protoporphyrinogen IX in the cytoplasm. Coproporphyrinogen Oxidase (O2 Required) (EC 1.3.3.3), encoded by HMPREF1420_RS08505.
- UroporphyrinogenI + 4 proton -> 4 Carbon dioxide + Coproporphyrinogen I in the cytoplasm. uroporphyrinogen decarboxylase (uroporphyrinogen I) (EC 4.1.1.37), encoded by HMPREF1420_RS06345.